AGORA2 Actinomyces massiliensis 4401292: Squalene and cholesterol synthesis
Organism: Actinomyces massiliensis 4401292
4 reactions and 5 genes.

- ATP + (R)-mevalonate => (R)-5-phosphonatomevalonate(3-) + ADP + proton in the cytosol. Mevalonate Kinase (ATP) Cytosol, encoded by W5W_RS0107730. MetaNetX MNXR3507.
- (R)-5-phosphonatomevalonate(3-) + ATP => (R)-5-Diphosphomevalonate + ADP in the cytosol. Phosphomevalonate Kinase, Cytosol, encoded by W5W_RS0107720. MetaNetX MNXR69766.
- (R)-5-Diphosphomevalonate + ATP => ADP + Carbon dioxide + Isopentenyl diphosphate + hydrogenphosphate in the cytosol. Diphosphomevalonate Decarboxylase, Cytosol, encoded by W5W_RS0107725. MetaNetX MNXR68753.
- Isopentenyl diphosphate <=> Dimethylallyl diphosphate in the cytosol. Isopentenyl-Diphosphate D-Isomerase (EC 5.3.3.2), encoded by W5W_RS0111950 or W5W_RS0107715. Rhea 23287; KEGG R01123; MetaNetX MNXR100796.